Model Exported from COBRA Toolbox (emilpaulitz/PCM): MetaCyc:L-ornithine biosynthesis I
Organism: Arabidopsis thaliana
5 reactions and 15 genes.

1. N2-acetyl-L-ornithine amidohydrolase, EC 3.5.1.14, 3.5.1.16
   H2O, water + N-Acetylornithine → Acetate + L-Ornithine + H+, proton  (chloroplast)
   Genes: Potri.001G143200 or Potri.003G091100
   Note: Evidence and GPR from Uniprot or BRENDA

2. N2-Acetyl-L-ornithine:2-oxoglutarate aminotransferase, EC 2.6.1.11
   alpha-Ketoglutarate, 2-Oxoglutarate + H+, proton + N-Acetylornithine ⇌ Glutamate + N-Acetyl-L-glutamate 5-semialdehyde  (chloroplast)
   Genes: CFC21_005558 or CFC21_010420

3. acetyl-CoA:L-glutamate N-acetyltransferase, EC 2.3.1.1
   [FA0705] CoA 2:0 [Acetyl coenzyme A] + Glutamate + H+, proton ⇌ CoA + N-Acetyl-L-glutamate  (chloroplast)
   Genes: AT2G37500 [At2g37500] or NAGS2 [At4g37670] or NAGS1 [At2g22910]

4. ATP:N-acetyl-L-glutamate 5-phosphotransferase, EC 2.7.2.8
   Adenosine 5-triphosphate + H+, proton + N-Acetyl-L-glutamate ⇌ Adenosine 5-diphosphate + N-Acetyl-L-glutamate 5-phosphate  (chloroplast)
   Genes: CFC21_018501 or CFC21_024952 or CFC21_031246 or CFC21_088639 or CFC21_093110

5. N-acetyl-L-glutamate-5-semialdehyde:NADP+ 5-oxidoreductase (phosphrylating), EC 1.2.1.38
   NADP+ + Orthophosphate + H+, proton + N-Acetyl-L-glutamate 5-semialdehyde ⇌ NADPH + N-Acetyl-L-glutamate 5-phosphate  (chloroplast)
   Genes: CFC21_039958 or CFC21_053122 or CFC21_060774

Genes: CFC21_005558, CFC21_010420, CFC21_018501, CFC21_024952, CFC21_031246, CFC21_088639, CFC21_093110, CFC21_039958, CFC21_053122, CFC21_060774, AT2G37500, NAGS2, NAGS1, Potri.001G143200, Potri.003G091100